GCF_001425355 (apachecolab/GEM-Generation-Pipeline): Valine, leucine and isoleucine degradation
Organism: an organism or community that the file does not name
9 reactions and 12 genes.
The model file names no subsystems; reactions are grouped by the subsystem or pathway that their identifiers have in BiGG, VMH, KEGG or MetaCyc, so a group may be only a fragment of its pathway.

- 2-Methylprop-2-enoyl-CoA + H2O → (S)-3-Hydroxyisobutyryl-CoA in the cytosol. 3-hydroxyacyl-CoA dehydratase (3-hydroxyisobutyryl-CoA) (mitochondria) (EC 4.2.1.17), encoded by WP_055988519.1 or WP_055988553.1 or WP_082504887.1.
- Trans-2-Methylbut-2-enoyl-CoA + H2O → (S)-3-Hydroxy-2-methylbutyryl-CoA in the cytosol. 2 Methylprop 2 enoyl CoA  2 Methylbut 2 enoyl CoA (EC 4.2.1.17), encoded by WP_055988519.1 or WP_055988553.1 or WP_082504887.1.
- (S)-3-Hydroxy-2-methylbutyryl-CoA + Nicotinamide adenine dinucleotide ⇌ 2-Methyl-3-acetoacetyl-CoA + H+ + Nicotinamide adenine dinucleotide - reduced in the cytosol. 3 hydroxyacyl CoA dehydrogenase  2 Methylacetoacetyl CoA (EC 1.1.1.178, 1.1.1.35), encoded by WP_055985801.1 or WP_055986919.1.
- 2-Methyl-3-acetoacetyl-CoA + Coenzyme A → Acetyl-CoA + Propanoyl-CoA in the cytosol. 2-Methylacetyl-CoA thiolase (EC 2.3.1.16, 2.3.1.9), encoded by WP_055986915.1.
- 3-Methylbut-2-enoyl-CoA + ATP + Bicarbonate → 3-Methylglutaconyl-CoA + ADP + H+ + Phosphate in the cytosol. Methylcrotonoyl-CoA carboxylase (EC 6.4.1.4), encoded by WP_055982141.1.
- 3-Methylglutaconyl-CoA + H2O ⇌ Hydroxymethylglutaryl CoA in the cytosol. Methylglutaconyl-CoA hydratase (EC 4.2.1.18), no gene assigned.
- 4-Methyl-2-oxopentanoate + Coenzyme A + Nicotinamide adenine dinucleotide ⇌ CO2 + Isovaleryl-CoA + Nicotinamide adenine dinucleotide - reduced in the cytosol. 2-oxoisovalerate dehydrogenase (acylating; 4-methyl-2-oxopentaoate) (EC 1.2.1.25), encoded by WP_055980908.1 or WP_055983362.1 or WP_055987868.1 or (WP_055983362.1 and WP_055987314.1) or (WP_055983362.1 and WP_055987314.1 and WP_055987835.1).
- 3-Methyl-2-oxobutanoate + Coenzyme A + Nicotinamide adenine dinucleotide → CO2 + Isobutyryl-CoA + Nicotinamide adenine dinucleotide - reduced in the cytosol. 2-oxoisovalerate dehydrogenase (acylating; 3-methyl-2-oxobutanoate) (EC 1.2.1.25), encoded by WP_055980908.1 or WP_055983362.1 or WP_055987868.1 or (WP_055983362.1 and WP_055987314.1) or (WP_055983362.1 and WP_055987314.1 and WP_055987835.1).
- (S)-3-Methyl-2-oxopentanoate + Coenzyme A + Nicotinamide adenine dinucleotide → 2-Methylbutanoyl-CoA + CO2 + Nicotinamide adenine dinucleotide - reduced in the cytosol. 2-oxoisovalerate dehydrogenase (acylating; 3-methyl-2-oxopentanoate) (EC 1.2.1.25), encoded by WP_055980908.1 or WP_055983362.1 or WP_055987868.1 or (WP_055983362.1 and WP_055987314.1) or (WP_055983362.1 and WP_055987314.1 and WP_055987835.1).